121 (SBRG/bigg_models): Alanine and Aspartate Metabolism
Organism: an organism or community that the file does not name
10 reactions and 13 genes.

- L-Alanine ⇌ D-Alanine in the cytosol. Alanine racemase (EC 5.1.1.1), encoded by E2348C_1309 or E2348C_4366.
- D-Alanine + H2O + FAD → Pyruvate + Ammonium + FADH2 in the cytosol. D-Amino acid dehydrogenase (EC 1.4.99.1), encoded by E2348C_1308.
- 2-Oxoglutarate + L-Alanine ⇌ L-Glutamate + Pyruvate in the cytosol. L-alanine transaminase (EC 2.6.1.2), encoded by E2348C_2430 or E2348C_2572.
- 2-Oxoglutarate + L-Aspartate ⇌ L-Glutamate + Oxaloacetate in the cytosol. Aspartate transaminase (EC 2.6.1.1), encoded by E2348C_0921.
- H2O + L-Asparagine → Ammonium + L-Aspartate in the periplasm. L-asparaginase (EC 3.5.1.1, 3.5.1.38, 3.5.5.4), encoded by E2348C_3210.
- L-Alanine + 3-Methyl-2-oxobutanoate → L-Valine + Pyruvate in the cytosol. VPAMT, encoded by E2348C_3824.
- H2O + L-Asparagine → L-Aspartate + Ammonium in the cytosol. L-asparaginase (EC 3.5.1.1, 3.5.1.38, 3.5.5.4), encoded by E2348C_1894 or E2348C_0779.
- L-Glutamine + H2O + L-Aspartate + ATP → L-Glutamate + H+ + AMP + L-Asparagine + Diphosphate in the cytosol. Asparagine synthase (glutamine-hydrolysing) (EC 6.3.5.4), encoded by E2348C_0556.
- L-Aspartate + Ammonium + ATP → AMP + H+ + Diphosphate + L-Asparagine in the cytosol. Asparagine synthetase (EC 6.3.1.1, 6.3.5.4), encoded by E2348C_4054.
- L-Aspartate → Ammonium + Fumarate in the cytosol. L-aspartase (EC 4.3.1.1), encoded by E2348C_4465.